Nucleotide metabolism - Mycetomoellerius zeteki
KEGG pathway mzt01232
Organism: Mycetomoellerius zeteki (Eukaryotes > Animals > Insects > Hymenoptera)
Derived from the reference map by orthology, which does not show that the pathway is active here.
Only part of this genome's gene assignments is listed here.
Class: Pathway map

Adenine ribonucleotide degradation, AMP => Urate (module M00958, complete in this genome)
Step 1: AMP => IMP. Reaction R00181.
Step 2: IMP => Inosine. IMP + H2O <=> Inosine + Orthophosphate (R01126, EC 3.1.3.5). Catalysed by 5'-nucleotidase: Nt5b (108726452); 5'-nucleotidase: 108722460.
Step 3: From the substrate of step 1: AMP => Adenosine. AMP + H2O <=> Adenosine + Orthophosphate (R00183, EC 3.1.3.5). Catalysed by 5'-nucleotidase: Nt5b; 5'-nucleotidase: 108722460.
Step 4: Adenosine => Inosine. Adenosine + H2O <=> Inosine + Ammonia (R01560, EC 3.5.4.4). Catalysed by adenosine deaminase CECR1: 108721339.
Step 5: Inosine <=> Hypoxanthine. Inosine + Orthophosphate <=> Hypoxanthine + alpha-D-Ribose 1-phosphate (R01863, EC 2.4.2.1). Catalysed by purine-nucleoside phosphorylase: 108727014.
Step 6: Hypoxanthine => Xanthine. Hypoxanthine + NAD+ + H2O <=> Xanthine + NADH + H+ (R01768, EC 1.17.1.4). Catalysed by xanthine dehydrogenase/oxidase: ry (108720445), 108723123. Alternatively: Hypoxanthine + Oxygen + H2O <=> Xanthine + Hydrogen peroxide (R01769, EC 1.17.3.2). Catalysed by xanthine dehydrogenase/oxidase: ry, 108723123.
Step 7: Xanthine => Urate. Xanthine + NAD+ + H2O <=> Urate + NADH + H+ (R02103, EC 1.17.1.4). Catalysed by xanthine dehydrogenase/oxidase: ry, 108723123. Alternatively: Xanthine + H2O + Oxygen <=> Urate + Hydrogen peroxide (R02107, EC 1.17.3.2). Catalysed by xanthine dehydrogenase/oxidase: ry, 108723123.

Adenine ribonucleotide biosynthesis, IMP => ADP,ATP (module M00049, complete in this genome)
Step 1: IMP => N6-(1,2-Dicarboxyethyl)-AMP. GTP + IMP + L-Aspartate <=> GDP + Orthophosphate + N6-(1,2-Dicarboxyethyl)-AMP (R01135, EC 6.3.4.4). Catalysed by adenylosuccinate synthase: Adss (108722630).
Step 2: N6-(1,2-Dicarboxyethyl)-AMP => AMP. N6-(1,2-Dicarboxyethyl)-AMP <=> Fumarate + AMP (R01083, EC 4.3.2.2). Catalysed by adenylosuccinate lyase: Adsl (108729215).
Step 3: AMP <=> ADP. ATP + AMP <=> 2 ADP (R00127, EC 2.7.4.3). Catalysed by adenylate kinase: 108725452, Ak1 (108728288), Ak2 (108729266); adenylate kinase: Ak6 (108728647). Alternatively: Nucleoside triphosphate + AMP <=> NDP + ADP (R00333, EC 2.7.4.10). Catalysed by nucleoside-triphosphate--adenylate kinase: Ak3 (108731703).
Step 4: ADP <=> ATP. ATP + NDP <=> ADP + Nucleoside triphosphate (R00331, EC 2.7.4.6). Catalysed by nucleoside-diphosphate kinase: nmdyn-D7 (108720243), awd (108730034), 108731373.

Guanine ribonucleotide biosynthesis, IMP => GDP,GTP (module M00050, complete in this genome)
Step 1: IMP => Xanthosine 5'-phosphate. IMP + NAD+ + H2O <=> Xanthosine 5'-phosphate + NADH + H+ (R01130, EC 1.1.1.205). Catalysed by IMP dehydrogenase: ras (108728020).
Step 2: Xanthosine 5'-phosphate => GMP. ATP + Xanthosine 5'-phosphate + Ammonia <=> AMP + Diphosphate + GMP (R01230, EC 6.3.5.2). Catalysed by GMP synthase (glutamine-hydrolysing): bur (108728822). Alternatively: ATP + Xanthosine 5'-phosphate + L-Glutamine + H2O <=> AMP + Diphosphate + GMP + L-Glutamate (R01231, EC 6.3.5.2). Catalysed by GMP synthase (glutamine-hydrolysing): bur.
Step 3: GMP <=> GDP. ATP + GMP <=> ADP + GDP (R00332, EC 2.7.4.8). Catalysed by guanylate kinase: 108728042.
Step 4: GDP <=> GTP. ATP + GDP <=> ADP + GTP (R00330, EC 2.7.4.6). Catalysed by nucleoside-diphosphate kinase: nmdyn-D7, awd, 108731373.

Pyrimidine ribonucleotide biosynthesis, UMP => UDP/UTP,CDP/CTP (module M00052, complete in this genome)
Step 1: UMP <=> UDP. ATP + UMP <=> ADP + UDP (R00158, EC 2.7.4.14). Catalysed by UMP-CMP kinase: Dak1 (108730223).
Step 2: UDP <=> UTP. ATP + UDP <=> ADP + UTP (R00156, EC 2.7.4.6). Catalysed by nucleoside-diphosphate kinase: nmdyn-D7, awd, 108731373.
Step 3: UTP => CTP. ATP + UTP + Ammonia <=> ADP + Orthophosphate + CTP (R00571, EC 6.3.4.2). Catalysed by CTP synthase: Ctps (108728183). Alternatively: ATP + UTP + L-Glutamine + H2O <=> ADP + Orthophosphate + CTP + L-Glutamate (R00573, EC 6.3.4.2). Catalysed by CTP synthase: Ctps.
Step 4: CTP <=> CDP. ATP + CDP <=> ADP + CTP (R00570, EC 2.7.4.6). Catalysed by nucleoside-diphosphate kinase: nmdyn-D7, awd, 108731373.

Guanine ribonucleotide degradation, GMP => Urate (module M00959, complete in this genome)
Step 1: GMP => Guanosine. GMP + H2O <=> Guanosine + Orthophosphate (R01227, EC 3.1.3.5). Catalysed by 5'-nucleotidase: Nt5b; 5'-nucleotidase: 108722460.
Step 2: Guanosine <=> Guanine. Guanosine + Orthophosphate <=> Guanine + alpha-D-Ribose 1-phosphate (R02147, EC 2.4.2.1). Catalysed by purine-nucleoside phosphorylase: 108727014.
Step 3: Guanine => Xanthine. Guanine + H2O <=> Xanthine + Ammonia (R01676, EC 3.5.4.3). Catalysed by guanine deaminase: DhpD (108721237).
Step 4: Xanthine => Urate. Reaction R02103 (ry, 108723123), as in step 7 of module M00958. Alternatively: Reaction R02107 (ry, 108723123), as in step 7 of module M00958.

Deoxyribonucleotide biosynthesis, ADP/GDP/CDP/UDP => dATP/dGTP/dCTP/dUTP (module M00053, partly present)
Step 1: ADP => dADP. dADP + Thioredoxin disulfide + H2O <=> Thioredoxin + ADP (R02017, EC 1.17.4.1). Catalysed by ribonucleoside-diphosphate reductase subunit M2: RnrS (108722328).
Step 2: dADP <=> dATP. ATP + dADP <=> ADP + dATP (R01137, EC 2.7.4.6). Catalysed by nucleoside-diphosphate kinase: nmdyn-D7, awd, 108731373.
Step 3: New starting compound: GDP => dGDP. dGDP + Thioredoxin disulfide + H2O <=> GDP + Thioredoxin (R02019, EC 1.17.4.1). Catalysed by ribonucleoside-diphosphate reductase subunit M2: RnrS.
Step 4: dGDP <=> dGTP. ATP + dGDP <=> ADP + dGTP (R01857, EC 2.7.4.6). Catalysed by nucleoside-diphosphate kinase: nmdyn-D7, awd, 108731373.
Step 5: New starting compound: CDP => dCDP. dCDP + Thioredoxin disulfide + H2O <=> Thioredoxin + CDP (R02024, EC 1.17.4.1). Catalysed by ribonucleoside-diphosphate reductase subunit M2: RnrS.
Step 6: dCDP <=> dCTP. ATP + dCDP <=> ADP + dCTP (R02326, EC 2.7.4.6). Catalysed by nucleoside-diphosphate kinase: nmdyn-D7, awd, 108731373.
Step 7: New starting compound: UDP <=> dUDP. dUDP + Thioredoxin disulfide + H2O <=> Thioredoxin + UDP (R02018, EC 1.17.4.1). Catalysed by ribonucleoside-diphosphate reductase subunit M2: RnrS.
Step 8: dUDP <=> dUTP. ATP + dUDP <=> ADP + dUTP (R02331, EC 2.7.4.6). Catalysed by nucleoside-diphosphate kinase: nmdyn-D7, awd, 108731373.

Pyrimidine deoxyribonucleotide biosynthesis, UDP => dTTP (module M00938, partly present)
Step 1: UDP <=> dUDP. Reaction R02018 (RnrS), as in step 7 of module M00053.
Step 2: dUDP <=> dUTP. Reaction R02331 (nmdyn-D7, awd, 108731373), as in step 8 of module M00053.
Step 3: dUTP => dUMP. Reaction R02100.
Step 4: dUMP => dTMP. dUMP + 5,10-Methylenetetrahydrofolate <=> Dihydrofolate + dTMP (R02101, EC 2.1.1.45). Catalysed by thymidylate synthase: Ts (108721256).
Step 5: dTMP => dTDP. ATP + dTMP <=> ADP + dTDP (R02094, EC 2.7.4.9). Catalysed by dTMP kinase: 108731991.
Step 6: dTDP <=> dTTP. ATP + dTDP <=> ADP + dTTP (R02093, EC 2.7.4.6). Catalysed by nucleoside-diphosphate kinase: nmdyn-D7, awd, 108731373.

Further reactions
- Adenine <=> AMP. AMP + Diphosphate <=> Adenine + 5-Phospho-alpha-D-ribose 1-diphosphate (R00190, EC 2.4.2.7). Catalysed by adenine phosphoribosyltransferase: Aprt (108725300).
- GDP => GMP. GDP + H2O <=> GMP + Orthophosphate (R00328, EC 3.6.1.6). Catalysed by ectonucleoside triphosphate diphosphohydrolase 5/6: 108727921; soluble calcium-activated nucleotidase 1: 108724609.
- GMP => IMP. IMP + Ammonia + NADP+ <=> GMP + NADPH + H+ (R01134, EC 1.7.1.7). Catalysed by GMP reductase: 108729006.
- Deoxyguanosine => dGMP. ATP + Deoxyguanosine <=> ADP + dGMP (R01967, EC 2.7.1.145). Catalysed by deoxynucleoside kinase: 108727417, dnk (108729376).
- dGMP => Deoxyguanosine. dGMP + H2O <=> Deoxyguanosine + Orthophosphate (R01968, EC 3.1.3.5, 3.1.3.89). Catalysed by 5'-nucleotidase: Nt5b; 5'-deoxynucleotidase: 108720587; 5'-nucleotidase: 108722460.
- Deoxyguanosine <=> Guanine. Deoxyguanosine + Orthophosphate <=> Guanine + 2-Deoxy-D-ribose 1-phosphate (R01969, EC 2.4.2.1). Catalysed by purine-nucleoside phosphorylase: 108727014.
- dGMP <=> dGDP. ATP + dGMP <=> ADP + dGDP (R02090, EC 2.7.4.8). Catalysed by guanylate kinase: 108728042.
- UMP => Uridine. UMP + H2O <=> Uridine + Orthophosphate (R00963, EC 3.1.3.5). Catalysed by 5'-nucleotidase: Nt5b; 5'-nucleotidase: 108722460.
- Uridine => UMP. ATP + Uridine <=> ADP + UMP (R00964, EC 2.7.1.48). Catalysed by uridine kinase: 108723773, Uck (108723950).
- Uridine => UMP. GTP + Uridine <=> GDP + UMP (R00968, EC 2.7.1.48). Catalysed by uridine kinase: 108723773, Uck.
- Uridine <=> Uracil. Uridine + Orthophosphate <=> Uracil + alpha-D-Ribose 1-phosphate (R01876, EC 2.4.2.3). Catalysed by uridine phosphorylase: 108729211.
- CMP => Cytidine. CMP + H2O <=> Cytidine + Orthophosphate (R00511, EC 3.1.3.5). Catalysed by 5'-nucleotidase: Nt5b; 5'-nucleotidase: 108722460.
- Cytidine => CMP. ATP + Cytidine <=> ADP + CMP (R00513, EC 2.7.1.48). Catalysed by uridine kinase: 108723773, Uck.
- CMP <=> CDP. ATP + CMP <=> ADP + CDP (R00512, EC 2.7.4.14). Catalysed by UMP-CMP kinase: Dak1.
- Cytidine => CMP. GTP + Cytidine <=> GDP + CMP (R00517, EC 2.7.1.48). Catalysed by uridine kinase: 108723773, Uck.
- Cytidine => Uridine. Cytidine + H2O <=> Uridine + Ammonia (R01878, EC 3.5.4.5). Catalysed by cytidine deaminase: 108728906.
- dUMP => dUDP. ATP + dUMP <=> ADP + dUDP (R02098, EC 2.7.4.9). Catalysed by dTMP kinase: 108731991.
- dUMP => Deoxyuridine. dUMP + H2O <=> Deoxyuridine + Orthophosphate (R02102, EC 3.1.3.5, 3.1.3.89). Catalysed by 5'-nucleotidase: Nt5b; 5'-deoxynucleotidase: 108720587; 5'-nucleotidase: 108722460.
- Deoxyuridine => dUMP. ATP + Deoxyuridine <=> ADP + dUMP (R02099, EC 2.7.1.145). Catalysed by deoxynucleoside kinase: 108727417, dnk.
- dCMP => Deoxycytidine. dCMP + H2O <=> Deoxycytidine + Orthophosphate (R01664, EC 3.1.3.5, 3.1.3.89). Catalysed by 5'-nucleotidase: Nt5b; 5'-deoxynucleotidase: 108720587; 5'-nucleotidase: 108722460.
- Deoxycytidine => dCMP. ATP + Deoxycytidine <=> ADP + dCMP (R01666, EC 2.7.1.145). Catalysed by deoxynucleoside kinase: 108727417, dnk.
- dCMP <=> dCDP. ATP + dCMP <=> ADP + dCDP (R01665, EC 2.7.4.14). Catalysed by UMP-CMP kinase: Dak1.
- Deoxycytidine => Deoxyuridine. Deoxycytidine + H2O <=> Deoxyuridine + Ammonia (R02485, EC 3.5.4.5). Catalysed by cytidine deaminase: 108728906.
- dTMP => Thymidine. dTMP + H2O <=> Thymidine + Orthophosphate (R01569, EC 3.1.3.5, 3.1.3.89). Catalysed by 5'-nucleotidase: Nt5b; 5'-deoxynucleotidase: 108720587; 5'-nucleotidase: 108722460.
- Thymidine => dTMP. ATP + Thymidine <=> ADP + dTMP (R01567, EC 2.7.1.145). Catalysed by deoxynucleoside kinase: 108727417, dnk.
- Adenosine <=> AMP. ATP + Adenosine <=> ADP + AMP (R00185, EC 2.7.1.20). Catalysed by adenosine kinase: 108723042, Adk2 (108724614).
- Adenosine <=> Adenine. Adenosine + Orthophosphate <=> Adenine + alpha-D-Ribose 1-phosphate (R01561, EC 2.4.2.1). Catalysed by purine-nucleoside phosphorylase: 108727014.
- Xanthosine 5'-phosphate => Xanthosine. Xanthosine 5'-phosphate + H2O <=> Xanthosine + Orthophosphate (R02719, EC 3.1.3.5). Catalysed by 5'-nucleotidase: Nt5b; 5'-nucleotidase: 108722460.
- Xanthosine <=> Xanthine. Xanthosine + Orthophosphate <=> Xanthine + alpha-D-Ribose 1-phosphate (R02297, EC 2.4.2.1). Catalysed by purine-nucleoside phosphorylase: 108727014.
- ATP => ADP. ATP + H2O <=> ADP + Orthophosphate (R00086, EC 3.6.1.15). Catalysed by nucleoside-triphosphatase: 108723585.
- XTP => Xanthosine 5'-phosphate. XTP + H2O <=> Xanthosine 5'-phosphate + Diphosphate (R02720, EC 3.6.1.66). Catalysed by XTP/dITP diphosphohydrolase: 108728826.
- dIDP <=> dITP. ATP + dIDP <=> ADP + dITP (R03530, EC 2.7.4.6). Catalysed by nucleoside-diphosphate kinase: nmdyn-D7, awd, 108731373.
- dITP => 2'-Deoxyinosine 5'-phosphate. dITP + H2O <=> 2'-Deoxyinosine 5'-phosphate + Diphosphate (R03531, EC 3.6.1.66). Catalysed by XTP/dITP diphosphohydrolase: 108728826.
- 2'-Deoxyinosine 5'-phosphate => Deoxyinosine. 2'-Deoxyinosine 5'-phosphate + H2O <=> Deoxyinosine + Orthophosphate (R12958, EC 3.1.3.5, 3.1.3.89). Catalysed by 5'-nucleotidase: Nt5b; 5'-deoxynucleotidase: 108720587; 5'-nucleotidase: 108722460.
- Deoxyinosine <=> Hypoxanthine. Deoxyinosine + Orthophosphate <=> Hypoxanthine + 2-Deoxy-D-ribose 1-phosphate (R02748, EC 2.4.2.1). Catalysed by purine-nucleoside phosphorylase: 108727014.
- IDP <=> ITP. ATP + IDP <=> ADP + ITP (R00722, EC 2.7.4.6). Catalysed by nucleoside-diphosphate kinase: nmdyn-D7, awd, 108731373.
- IDP => IMP. IDP + H2O <=> IMP + Orthophosphate (R00961, EC 3.6.1.6). Catalysed by ectonucleoside triphosphate diphosphohydrolase 5/6: 108727921; soluble calcium-activated nucleotidase 1: 108724609.
- dAMP <=> dADP. ATP + dAMP <=> ADP + dADP (R01547, EC 2.7.4.3). Catalysed by adenylate kinase: 108725452, Ak1, Ak2; adenylate kinase: Ak6.
- dAMP => Deoxyadenosine. dAMP + H2O <=> Deoxyadenosine + Orthophosphate (R02088, EC 3.1.3.5, 3.1.3.89). Catalysed by 5'-nucleotidase: Nt5b; 5'-deoxynucleotidase: 108720587; 5'-nucleotidase: 108722460.
- Deoxyadenosine => dAMP. ATP + Deoxyadenosine <=> ADP + dAMP (R02089, EC 2.7.1.145). Catalysed by deoxynucleoside kinase: 108727417, dnk.
- Deoxyadenosine => Deoxyinosine. Deoxyadenosine + H2O <=> Deoxyinosine + Ammonia (R02556, EC 3.5.4.4). Catalysed by adenosine deaminase CECR1: 108721339.
- Deoxyadenosine <=> Adenine. Deoxyadenosine + Orthophosphate <=> Adenine + 2-Deoxy-D-ribose 1-phosphate (R02557, EC 2.4.2.1). Catalysed by purine-nucleoside phosphorylase: 108727014.

Modules complete in this genome
- Adenine ribonucleotide biosynthesis, IMP => ADP,ATP (M00049)
- Guanine ribonucleotide biosynthesis, IMP => GDP,GTP (M00050)
- Pyrimidine ribonucleotide biosynthesis, UMP => UDP/UTP,CDP/CTP (M00052)
- Guanine ribonucleotide degradation, GMP => Urate (M00959)
- Adenine ribonucleotide degradation, AMP => Urate (M00958)
